One subsystem of AGORA 1.03 Parabacteroides sp. D13, a genome-scale metabolic model of Parabacteroides sp. D13: 29 reactions and 23 genes.

1. 4-amino-4-deoxychorismate synthase, EC 2.6.1.85
   chorismate + L-glutamine → 4-amino-4-deoxychorismate + L-glutamate(1-)  (cytosol)
   Genes: 563193.3.peg.1343 or 563193.3.peg.1343 or 563193.3.peg.1909

2. 4-aminobenzoate synthase, EC 4.1.3.38
   4-amino-4-deoxychorismate → 4-Aminobenzoate + H+ + pyruvate  (cytosol)
   Genes: 563193.3.peg.1908

3. dihydropteroate synthase
   2-Amino-4-hydroxy-6-hydroxymethyl-7,8-dihydropteridine + 4-Aminobenzoate → Dihydropteroate + H2O  (cytosol)
   Genes: 563193.3.peg.184

4. dihydrofolate synthase, EC 6.3.2.12, 6.3.2.17
   ATP + Dihydropteroate + L-glutamate(1-) → ADP + 7,8-Dihydrofolate + H+ + phosphate  (cytosol)
   Genes: 563193.3.peg.1474

5. dihydrofolate reductase
   7,8-Dihydrofolate + NADP+ ⇌ Folate + NADPH  (cytosol)
   Genes: 563193.3.peg.2116 or 563193.3.peg.2504 or 563193.3.peg.605

6. Dihydrofolate Reductase, EC 1.5.1.3
   7,8-Dihydrofolate + H+ + NADPH ⇌ NADP+ + 5,6,7,8-Tetrahydrofolate  (cytosol)
   Genes: 563193.3.peg.2116 or 563193.3.peg.2504 or 563193.3.peg.605

7. Folylpolyglutamate Synthetase
   ATP + 4 L-glutamate(1-) + 5,6,7,8-Tetrahydrofolate → pentaglutamyl folate (THF) + ADP + 3 H2O + H+ + phosphate  (cytosol)
   Genes: 563193.3.peg.1474

8. TetrahydrofolateL-glutamate gamma-ligase (ADP-forming), EC 6.3.2.17
   ATP + L-glutamate(1-) + 5,6,7,8-Tetrahydrofolate → ADP + H+ + phosphate + Tetrahydrofolyl-[Glu](2)  (cytosol)
   Genes: 563193.3.peg.1474

9. Formate-Tetrahydrofolate Ligase
   ATP + Formate + 5,6,7,8-Tetrahydrofolate → 10-Formyltetrahydrofolate + ADP + phosphate  (cytosol)
   Genes: 563193.3.peg.1663

10. Folylpolyglutamate Synthetase (10Fthf)
   10-Formyltetrahydrofolate + ATP + 4 L-glutamate(1-) → 10-formyltetrahydrofolate-[Glu](5) + ADP + 3 H2O + H+ + phosphate  (cytosol)
   Genes: 563193.3.peg.1474

11. Methenyltetrahydrofolate Cyclohydrolase, EC 1.5.1.15, 3.5.4.9
   H2O + 5,10-Methenyltetrahydrofolate ⇌ 10-Formyltetrahydrofolate + H+  (cytosol)
   Genes: 563193.3.peg.1663 or 563193.3.peg.3918

12. Glutamate formiminotransferase (EC 2.1.2.5) @ Glutamate formyltransferase
   5-Formiminotetrahydrofolate + L-glutamate(1-) ⇌ N-Formimidoyl-L-glutamate + H+ + 5,6,7,8-Tetrahydrofolate  (cytosol)
   Genes: 563193.3.peg.493

13. dihydropteroate synthase, EC 2.5.1.15
   4-Aminobenzoate + 6-hydroxymethyl-dihydropterin pyrophosphate → Dihydropteroate + Diphosphate  (cytosol)
   Genes: 563193.3.peg.184

14. dihydropteroate synthase, EC 2.5.1.15
   2-Amino-4-hydroxy-6-hydroxymethyl-7,8-dihydropteridine diphosphate + 4-Aminobenzoate → Dihydropteroate + Diphosphate  (cytosol)
   Genes: 563193.3.peg.184

15. alkaline phosphatase (Dihydroneopterin), EC 3.1.3.1
   7,8-dihydroneopterin 3-triphosphate(4-) + 3 H2O → Dihydroneopterin + 2 H+ + 3 phosphate  (cytosol)
   Genes: (563193.3.peg.1029 and 563193.3.peg.1031) or 563193.3.peg.1555 or 563193.3.peg.2586

16. dihydroneopterin aldolase
   Dihydroneopterin → 2-Amino-4-hydroxy-6-hydroxymethyl-7,8-dihydropteridine + glycolaldehyde  (cytosol)
   Genes: 563193.3.peg.3995

17. 2-amino-4-hydroxy-6-hydroxymethyldihydropteridine diphosphokinase
   2-Amino-4-hydroxy-6-hydroxymethyl-7,8-dihydropteridine + ATP → 2-Amino-4-hydroxy-6-hydroxymethyl-7,8-dihydropteridine diphosphate + AMP + H+  (cytosol)
   Genes: 563193.3.peg.2161 or 563193.3.peg.2792

18. dihydroneopterin aldolase
   Dihydroneopterin → 6-hydroxymethyl dihydropterin + glycolaldehyde  (cytosol)
   Genes: 563193.3.peg.3995

19. 6-hydroxymethyl-dihydropterin pyrophosphokinase, EC 2.7.6.3
   6-hydroxymethyl dihydropterin + ATP → 6-hydroxymethyl-dihydropterin pyrophosphate + AMP + H+  (cytosol)
   Genes: 563193.3.peg.2161 or 563193.3.peg.2792

20. Meso-diaminopimelate D-dehydrogenase
   meso-2,6-Diaminoheptanedioate + H2O + NADP+ ⇌ H+ + L-2-Amino-6-oxopimelate + NADPH + Ammonium  (cytosol)
   Genes: 563193.3.peg.408

21. Formiminotetrahydrofolate Cyclodeaminase (Ec 4.3.1.4)
   5-Formiminotetrahydrofolate + 2 H+ ⇌ 5,10-Methenyltetrahydrofolate + Ammonium  (cytosol)
   Genes: 563193.3.peg.495

22. Methylenetetrahydrofolate Dehydrogenase (NADP), EC 1.5.1.5
   5,10-Methylenetetrahydrofolate + NADP+ ⇌ 5,10-Methenyltetrahydrofolate + NADPH  (cytosol)
   Genes: 563193.3.peg.3918

23. 5-Formethyltetrahydrofolate Cyclo-Ligase, EC 6.3.3.2
   5-formyltetrahydrofolate(2-) + ATP → ADP + 5,10-Methenyltetrahydrofolate + phosphate  (cytosol)
   Genes: 563193.3.peg.3933

24. methylenetetrahydrofolate reductase NADPH2
   5-Methyltetrahydrofolate + NADP+ ⇌ 2 H+ + 5,10-Methylenetetrahydrofolate + NADPH  (cytosol)
   Genes: 563193.3.peg.1109

25. 5-Methyltetrahydrofolate:NAD+ Oxidoreductase / Ec:1.5.1.20
   5-Methyltetrahydrofolate + NAD+ ⇌ 2 H+ + 5,10-Methylenetetrahydrofolate + NADH  (cytosol)
   Genes: 563193.3.peg.1109

26. GTP 7, 8-8, 9-Dihydrolase, EC 3.5.4.16
   GTP + H2O → Formamidopyrimidine nucleoside triphosphate  (cytosol)
   Genes: 563193.3.peg.3662

27. Formamidopyrimidine Nucleoside Triphosphate 7, 8-8, 9-Dihydrolase, EC 3.5.4.16
   Formamidopyrimidine nucleoside triphosphate + H2O → 2,5-Diaminopyrimidine nucleoside triphosphate + Formate + H+  (cytosol)
   Genes: 563193.3.peg.3662

28. GTP 7, 8-8, 9-Dihydrolase, EC 3.5.4.16
   2,5-Diaminopyrimidine nucleoside triphosphate → 2,5-Diamino-6-(5-triphosphoryl-3,4-trihydroxy-2-oxopentyl)- amino-4-oxopyrimidine  (cytosol)
   Genes: 563193.3.peg.3662

29. 2-Amino-4-Hydroxy-6- (Erythro-1, 2, 3-Trihydroxypropyl) Dihydropteridine Triphosphate 7, 8-8, 9-Dihydrolase, EC 3.5.4.16
   7,8-dihydroneopterin 3-triphosphate(4-) + H2O → 2,5-Diamino-6-(5-triphosphoryl-3,4-trihydroxy-2-oxopentyl)- amino-4-oxopyrimidine  (cytosol)
   Genes: 563193.3.peg.3662

Genes: 563193.3.peg.1908, 563193.3.peg.1343, 563193.3.peg.1909, 563193.3.peg.1029, 563193.3.peg.1031, 563193.3.peg.1555, 563193.3.peg.2586, 563193.3.peg.408, 563193.3.peg.2116, 563193.3.peg.2504, 563193.3.peg.605, 563193.3.peg.1474, 563193.3.peg.3995, 563193.3.peg.184, 563193.3.peg.495, 563193.3.peg.3933, 563193.3.peg.1663, 563193.3.peg.493, 563193.3.peg.2161, 563193.3.peg.2792, 563193.3.peg.1109, 563193.3.peg.3918, 563193.3.peg.3662

Subsystem: Folate metabolism